One subsystem of AGORA2 Corynebacterium pseudodiphtheriticum DSM 44287, a genome-scale metabolic model of Corynebacterium pseudodiphtheriticum DSM 44287, version 2.01: 5 reactions and 5 genes.

- L-alanine + proton + Pimeloyl-CoA <=> 8-Amino-7-oxononanoate + Carbon dioxide + Coenzyme A in the cytosol. 8-amino-7-oxononanoate synthase (EC 2.3.1.47), encoded by O146_RS11110.
- 8-Amino-7-oxononanoate + S-Adenosyl-L-methionine <=> S-Adenosyl-4-methylthio-2-oxobutanoate + 7,8-Diaminononanoate in the cytosol. adenosylmethionine-8-amino-7-oxononanoate transaminase (EC 2.6.1.62), encoded by O146_RS11445.
- ATP + Carbon dioxide + 7,8-Diaminononanoate => ADP + Dethiobiotin + 3 proton + hydrogenphosphate in the cytosol. dethiobiotin synthase (EC 6.3.3.3), encoded by O146_RS11440.
- S-Adenosyl-L-methionine + Dethiobiotin + Sulfur => Biotin + 5-Deoxyadenosine + proton + L-methionine in the cytosol. Biotin synthase (EC 2.8.1.6), encoded by O146_RS0110055.
- Holocarboxylase (biotin covalent bound to Lys residue of apoC) + ATP + Bicarbonate => ADP + Carboxybiotin-carboxyl-carrier protein + proton + hydrogenphosphate in the cytosol. biotin-carboxyl-carrier-protein:carbon-dioxide ligase (ADP-forming), encoded by O146_RS0102585 and unknown genes and O146_RS0102585.

Genes: O146_RS11445, O146_RS11110, O146_RS0102585, O146_RS0110055, O146_RS11440

Subsystem: Biotin metabolism